A KEGG organism pathway
Organism: Staphylococcus sp. NRL 16/872 (Prokaryotes > Bacteria > Bacilli > Staphylococcus)
Projected from a reference pathway through KEGG orthologs, so not all of it need apply to this organism.
Only part of this genome's gene assignments is listed here.

Genes:
  moaC (MT340_003320): cyclic pyranopterin monophosphate synthase [K03637; EC 4.6.1.17]
  moaA (MT340_003350): GTP 3',8-cyclase [K03639; EC 4.1.99.22]

Name of this pathway: Sulfur relay system - Staphylococcus sp. NRL 16/872
KEGG pathway staz04122
Class: Genetic Information Processing > Folding, sorting and degradation
